output_orthofinder_from_IAI1 (PaulineGHG/aucomana): allantoin degradation IV (anaerobic)
Organism: an organism or community that the file does not name
3 reactions and 6 genes.

- (S)-ureidoglycolate + NAD(P)+ => N-carbamoyl-2-oxoglycine + NAD(P)H + H+ in the cytosol. ureidoglycolate dehydrogenase, encoded by CP000802_1_0591.
- carbamate + ATP <=> carbamoyl phosphate + ADP in the cytosol. putative carbamate kinase, encoded by (CP000802_1_0383) or (CP000802_1_3029) or (CP000802_1_0035) or (CP000802_1_0595) or (CP000802_1_0036).
- (S)-ureidoglycolate + NAD+ => N-carbamoyl-2-oxoglycine + NADH + H+ in the cytosol. ureidoglycolate dehydrogenase, encoded by CP000802_1_0591.

Genes: CP000802_1_0591, CP000802_1_0383, CP000802_1_3029, CP000802_1_0035, CP000802_1_0595, CP000802_1_0036